Mannan Metabolism in Tannerella forsythia 92A2
Subsystem of EMBL GEMs Tannerella forsythia 92A2, a genome-scale metabolic model of Tannerella forsythia 92A2. It holds 3 reactions and 1 gene.
The model file names no subsystems; reactions are grouped by the subsystem or pathway that their identifiers have in BiGG, VMH, KEGG or MetaCyc, so a group may be only a fragment of its pathway.

- H2O + Mannotetraose → D-Mannose + Mannotriose (beta-1,4) in the cytosol. Mannase, encoded by BFO_RS11045 [WP_014225813_1].
- H2O + Mannotriose (beta-1,4) → D-Mannose + Mannobiose (beta-1,4) in the cytosol. Mannase, encoded by BFO_RS11045 [WP_014225813_1].
- H2O + Mannobiose (beta-1,4) → 2 D-Mannose in the cytosol. Mannase, encoded by BFO_RS11045 [WP_014225813_1].